Fructose and mannose metabolism in Streptococcus agalactiae GB00924
Subsystem of AGORA2 Streptococcus agalactiae GB00924, a genome-scale metabolic model of Streptococcus agalactiae GB00924, version 2.01. It holds 16 reactions and 24 genes.

reaction | equation | compartment | EC | gene rule | PMID
ATP:erythritol 4-phosphotransferase | ATP + Erythritol ⇌ ADP + D-Erythritol 4-phosphate | cytosol | - | glpK or SAG0361_RS118870 | -
Fructose-2, 6-Bisphosphate 2-Phosphatase | beta-D-fructofuranose 2,6-bisphosphate(4-) + H2O → D-Fructose 6-phosphate + phosphate | cytosol | 3.1.3.46 | SAG0361_RS117565 | -
ADP:D-fructose-6-phosphate 1-phosphotransferase | ADP + D-Fructose 6-phosphate ⇌ AMP + D-Fructose 1,6-bisphosphate + H+ | cytosol | - | WP_000065863.1 or SAG0361_RS113625 | -
ITP:D-fructose-6-phosphate 1-phosphotransferase | D-Fructose 6-phosphate + ITP(3-) ⇌ D-Fructose 1,6-bisphosphate + H+ + IDP(3-) | cytosol | - | SAG0361_RS118260 | -
D-Fructose-6-phosphate D-erythrose-4-phosphate-lyase | D-Fructose 6-phosphate + phosphate → Acetyl phosphate + D-Erythrose 4-phosphate + H2O | cytosol | 4.1.2.22 | SAG0361_RS120550 | -
Mannose-6-Phosphate Isomerase | D-Mannose 6-phosphate ⇌ D-Fructose 6-phosphate | cytosol | 5.3.1.8 | SAG0361_RS112720 or WP_001294263.1 or SAG0361_RS112890 | -
UTP:D-Fructose-6-Phosphate 1-Phosphotransferase | D-Fructose 6-phosphate + UTP → D-Fructose 1,6-bisphosphate + H+ + UDP | cytosol | - | SAG0361_RS118260 | -
Fucokinase | ATP + L-fucose → ADP + L-Fucose 1-phosphate + H+ | cytosol | 2.7.1.52 | WP_000640758.1 or SAG0361_RS117495 | -
Rhamnulose-1-phosphate aldolase | L-Rhamnulose 1-phosphate ⇌ Dihydroxyacetone phosphate + (S)-lactaldehyde | cytosol | 4.1.2.19 | SAG0361_RS120550 | -
D-Fructose 1-Phosphate D-Glyceraldehyde-3-Phosphate-Lyase | D-Fructose 1-phosphate ⇌ Dihydroxyacetone phosphate + D-Glyceraldehyde | cytosol | 4.1.2.13 | SAG0361_RS113585 | -
Triokinase | ATP + D-Glyceraldehyde → ADP + Glyceraldehyde 3-phosphate + H+ | cytosol | 2.7.1.28 | SAG0361_RS115835 or SAG0361_RS111515 or WP_000869908.1 or SAG0361_RS0110610 | -
salicylaldehyde:NAD+ oxidoreductase | H2O + NAD+ + Salicylaldehyde ⇌ 2 H+ + NADH + Salicylic acid, o-Hydroxybenzoic acid | cytosol | - | SAG0361_RS111415 or WP_000542448.1 | -
xylose isomerase | D-glucose ⇌ D-Fructose | cytosol | 5.3.1.5 | QOR44_RS02235 or SAG0361_RS116855 | -
Hexokinase (D-Fructose:ATP) | ATP + D-Fructose → ADP + D-Fructose 6-phosphate + H+ | cytosol | 2.7.1.1, 2.7.1.4 | scrK or SAG0361_RS112895 | -
Ketohexokinase | ATP + D-Fructose → ADP + D-Fructose 1-phosphate + H+ | cytosol | 2.7.1.3 | SAG0361_RS115220 | -
UTP:D-Tagatose 6-phosphate 1-phosphotransferase | D-Tagatose 6-phosphate + UTP ⇌ H+ + D-Tagatose 1,6-biphosphate + UDP | cytosol | - | SAG0361_RS118260 | -

Genes: WP_000065863.1, SAG0361_RS113625, glpK, SAG0361_RS118870, SAG0361_RS120550, SAG0361_RS113585, SAG0361_RS117565, WP_000640758.1, SAG0361_RS117495, scrK, SAG0361_RS112895, SAG0361_RS118260, SAG0361_RS115220, SAG0361_RS112720, WP_001294263.1, SAG0361_RS112890, SAG0361_RS111415, WP_000542448.1, SAG0361_RS115835, SAG0361_RS111515, WP_000869908.1, SAG0361_RS0110610, QOR44_RS02235, SAG0361_RS116855